Gut microbiome atlas model msp_0771: Nicotinate and nicotinamide metabolism
Organism: Clostridiales bacterium UBA644 (metagenomic species pangenome msp_0771)
13 reactions.
The model file names no subsystems; reactions are grouped by the subsystem or pathway that their identifiers have in BiGG, VMH, KEGG or MetaCyc, so a group may be only a fragment of its pathway.

1. ATP:NAD+ 2'-phosphotransferase (rxn00077), EC 2.7.1.23
   ATP + NAD -> NADP + ADP  (cytosol)

2. ATP:nicotinamide-nucleotide adenylyltransferase (rxn00105), EC 2.7.7.1, 2.7.7.18
   ATP + Nicotinamide ribonucleotide <-> NAD + PPi  (cytosol)

3. L-aspartate oxidase (rxn00338), EC 1.4.3.16
   O2 + L-Aspartate -> H2O2 + H+ + Iminoaspartate  (cytosol)

4. Nicotinamide-D-ribonucleotide amidohydrolase (rxn01669), EC 3.5.1.42
   H2O + Nicotinamide ribonucleotide -> NH3 + Nicotinate ribonucleotide  (cytosol)

5. Nicotinate D-ribonucleotide:pyrophosphate phosphoribosyltransferase (rxn01265), EC 2.4.2.11
   PPi + Nicotinate ribonucleotide <-> H+ + PRPP + Niacin  (cytosol)

6. Nicotinate D-ribonucleoside:orthophosphate ribosyltransferase (rxn01647), EC 2.4.2.1
   Phosphate + Nicotinate D-ribonucleoside <-> Niacin + Ribose 1-phosphate  (cytosol)

7. N-Ribosylnicotinamide:orthophosphate ribosyltransferase (rxn01646), EC 2.4.2.1
   Phosphate + N-Ribosylnicotinamide <-> Nicotinamide + Ribose 1-phosphate  (cytosol)

8. ATP:nicotinamide-nucleotide adenylyltransferase (rxn02155), EC 2.7.7.1, 2.7.7.18
   ATP + Nicotinate ribonucleotide <-> PPi + Deamido-NAD  (cytosol)

9. Deamino-NAD+:ammonia ligase (AMP-forming) (rxn00138), EC 6.3.1.5
   ATP + NH3 + Deamido-NAD -> NAD + PPi + AMP  (cytosol)

10. Deamido-NAD+:L-glutamine amido-ligase (AMP-forming) (rxn00190), EC 6.3.5.1
   H2O + ATP + L-Glutamine + Deamido-NAD -> NAD + PPi + AMP + L-Glutamate  (cytosol)

11. Nicotinate D-ribonucleotide phosphohydrolase (rxn02400), EC 3.1.3.5
   H2O + Nicotinate ribonucleotide -> Phosphate + H+ + Nicotinate D-ribonucleoside  (cytosol)

12. Nicotinamide ribonucleotide phosphohydrolase (rxn01670), EC 3.1.3.5
   H2O + Nicotinamide ribonucleotide -> Phosphate + H+ + N-Ribosylnicotinamide  (cytosol)

13. N-Ribosylnicotinamide ribohydrolase (rxn00942), EC 3.2.2.1
   H2O + N-Ribosylnicotinamide -> H+ + D-Ribose + Nicotinamide  (cytosol)